De Novo Triacylglycerol Biosynthesis TG(a-21:0/a-13:0/i-14:0) (SMP0106806, PW107847)

Organism: Rattus norvegicus
Category: Metabolic

Steps:
1. NADH + Dihydroxyacetone phosphate + Hydrogen Ion => NAD + Glycerol 3-phosphate; catalyst: Glycerol-3-phosphate dehydrogenase [NAD(+)], cytoplasmic (Gpd1l)
2. Anteisoheneicosanoyl-CoA + Glycerol 3-phosphate => Coenzyme A + LPA(a-21:0/0:0); catalyst: Glycerol-3-phosphate acyltransferase 2, mitochondrial (Gpat2)
3. Transport: LPA(a-21:0/0:0) [Mitochondrial Outer Membrane] => LPA(a-21:0/0:0) [Endoplasmic Reticulum Membrane]
4. Anteisotridecanoyl-CoA + LPA(a-21:0/0:0) => Coenzyme A + PA(a-21:0/a-13:0); catalyst: 1-acylglycerol-3-phosphate O-acyltransferase 1
5. PA(a-21:0/a-13:0) + Water => DG(a-21:0/a-13:0/0:0) + Phosphate; catalyst: Lipin 2
6. DG(a-21:0/a-13:0/0:0) + Isotetradecanoyl-CoA => Coenzyme A + TG(a-21:0/a-13:0/i-14:0); catalyst: Diacylglycerol O-acyltransferase (Dgat1)

Linked pathways:
Glycolysis via Dihydroxyacetone phosphate

Proteins:
Glycerol-3-phosphate dehydrogenase [NAD(+)] (Gpd1l, D3ZAP9); Glycerol-3-phosphate acyltransferase 2, mitochondrial (Gpat2, D3ZI76); 1-acylglycerol-3-phosphate O-acyltransferase 1; Lipin 2; Diacylglycerol O-acyltransferase 1 (Dgat1, Q9ERM3)

Metabolites:
Anteisoheneicosanoyl-CoA; Anteisotridecanoyl-CoA; Coenzyme A; DG(a-21:0/a-13:0/0:0); Dihydroxyacetone phosphate; Glycerol 3-phosphate; Hydrogen Ion; Isotetradecanoyl-CoA; LPA(a-21:0/0:0); NAD; NADH; PA(a-21:0/a-13:0); Phosphate; TG(a-21:0/a-13:0/i-14:0); Water

Summary:
A triglyceride (TG, triacylglycerol, TAG, or triacylglyceride) is an ester derived from glycerol and three fatty acids. Triglycerides are the main constituents of body fat in humans and other animals, as well as vegetable fat. They are also present in the blood to enable the bidirectional transference of adipose fat and blood glucose from the liver, and are a major component of human skin oils (Wikipedia). De novo biosynthesis of triglycerides is also known as the phosphatidic acid pathway, and it is mainly associated with the liver and adipose tissue. All membrane-localized enzymes are coloured dark green in the image. First, dihydroxyacetone phosphate (or glycerone phosphate) from glycolysis is used by the cytosolic enzyme glycerol-3-phosphate dehydrogenase [NAD(+)] to synthesize sn-glycerol 3-phosphate. Second, the mitochondrial outer membrane enzyme glycerol-3-phosphate acyltransferase esterifies an acyl-group to the sn-1 position of sn-glycerol 3-phosphate to form 1-acyl-sn-glycerol 3-phosphate (lysophosphatidic acid or LPA). The next three steps are localized to the endoplasmic reticulum membrane. The enzyme 1-acyl-sn-glycerol-3-phosphate acyltransferase converts LPA into phosphatidic acid (1,2-diacyl-sn-glycerol 3-phosphate) by esterifying an acyl-group to the sn-2 position of the glycerol backbone. Next, magnesium-dependent phosphatidate phosphatase catalyzes the conversion of phosphatidic acid into diacylglycerol. Last, the enzyme diacylglycerol O-acyltransferase synthesizes triacylglycerol from diacylglycerol and a fatty acyl-CoA.